# ABC transporters - Marinomonas sp. RS-M-Aa-14
KEGG pathway mrsm02010
Organism: Marinomonas sp. RS-M-Aa-14 (Prokaryotes > Bacteria > other Gammaproteobacteria > Marinomonas)
Projected from a reference pathway through KEGG orthologs, so not all of it need apply to this organism.
Only part of this genome's gene assignments is listed here.
Class: Environmental Information Processing > Membrane transport

Interactions and regulation (reference wiring, genes placed by orthology)
  Key: -> activation, -| inhibition, => induced expression, =| repressed expression, --- binding, -+- dissociation, ..> indirect effect, -/- lost interaction, ... state change.
  Orthophosphoric monoester is linked to phnC (relation type not given)

Genes
  phnC (ACJ3XJ_11510): phosphonate transport system ATP-binding protein [K02041; EC 7.3.2.2]
